# RNA polymerase - Bacillus thuringiensis serovar kurstaki HD73
KEGG pathway btt03020
Organism: Bacillus thuringiensis serovar kurstaki HD73 (Prokaryotes > Bacteria > Bacilli > Bacillus)
The steps and any description are KEGG's general ones. This genome's genes are matched to them by orthology.
Class: Genetic Information Processing > Transcription

## Genes
* HD73_0101: DNA-directed RNA polymerase subunit beta [K03043; EC 2.7.7.6]
* HD73_0102: DNA-directed RNA polymerase subunit beta' [K03046; EC 2.7.7.6]
* HD73_0137: DNA-directed RNA polymerase subunit alpha [K03040; EC 2.7.7.6]
* HD73_4155: DNA-directed RNA polymerase subunit omega [K03060; EC 2.7.7.6]
* HD73_5746: DNA-directed RNA polymerase subunit delta [K03048]
